One subsystem of AGORA2 Bacillus cereus AH676, a genome-scale metabolic model of Bacillus cereus AH676, version 2.01: 78 reactions and 80 genes.

1. 2,3-Cyclic UMP 3-nucleotidohydrolase, EC 3.1.4.16
   2,3-cyclic UMP(1-) + H2O => 3-UMP(2-) + H+  (cytosol)
   Genes: WP_000748668.1 or WP_000437456.1 or BCERE0027_RS12535 or BCERE0027_RS18730 or BCERE0027_RS16850

2. 2,3-Cyclic CMP 3-nucleotidohydrolase, EC 3.1.4.16
   2,3-Cyclic CMP + H2O => 3-cmp + H+  (cytosol)
   Genes: WP_000437456.1 or WP_000748668.1 or BCERE0027_RS12535 or BCERE0027_RS16850 or BCERE0027_RS18730

3. 2,3-Cyclic AMP 3-nucleotidohydrolase, EC 3.1.4.16
   2,3-Cyclic AMP + H2O => 3-AMP(2-) + H+  (cytosol)
   Genes: BCERE0027_RS16850 or BCERE0027_RS18730 or WP_000748668.1 or BCERE0027_RS12535 or WP_000437456.1

4. 2,3-Cyclic GMP 3-nucleotidohydrolase, EC 3.1.4.16
   2,3-Cyclic GMP + H2O => 3-GMP + H+  (cytosol)
   Genes: WP_000437456.1 or WP_000748668.1 or BCERE0027_RS12535 or BCERE0027_RS18730 or BCERE0027_RS16850

5. Adenylate Kinase, EC 2.7.4.3
   AMP + ATP <=> 2 ADP  (cytosol)
   Genes: 526991.3.4514_17.peg

6. Adentylate Kinase (GTP), EC 2.7.4.10, 2.7.4.4
   AMP + GTP <=> ADP + GDP  (cytosol)
   Genes: 526991.3.4514_17.peg

7. Adenylate Cyclase, EC 4.6.1.1
   ATP => 3,5-cyclic AMP(1-) + Diphosphate  (cytosol)
   Genes: BCERE0027_RS05830 or BCERE0027_RS05830

8. ADPribose Diphosphatase, EC 3.6.1.13
   ADPribose + H2O => AMP + 2 H+ + alpha-D-Ribose 5-phosphate  (cytosol)
   Genes: BCERE0027_RS18870 or WP_000153586.1 or WP_000067042.1

9. 3, 5-Bisphosphate Nucleotidase, EC 3.1.3.7, 3.1.3.97
   H2O + adenosine 3,5-bismonophosphate(4-) => AMP + phosphate  (cytosol)

10. ATPcytidine 5-Phosphotransferase, EC 2.7.1.213, 2.7.1.48
   ATP + Cytidine => ADP + CMP + H+  (cytosol)
   Genes: BCERE0027_RS20560 or (BCERE0027_RS14125 or WP_001080567.1 or BCERE0027_RS13845 or WP_000106109.1 or WP_000537078.1)

11. cytidine kinase (GTP), EC 2.7.1.213, 2.7.1.48
   Cytidine + GTP => CMP + GDP + H+  (cytosol)
   Genes: BCERE0027_RS20560 or (BCERE0027_RS14125 or WP_001080567.1 or WP_000106109.1 or BCERE0027_RS13845 or WP_000537078.1)

12. Cytidylate Kinase (CMP), EC 2.7.4.14, 2.7.4.25
   ATP + CMP <=> ADP + CDP  (cytosol)
   Genes: WP_000361252.1 or BCERE0027_RS07285

13. adenylate kinase (CTP)
   AMP + CTP <=> ADP + CDP  (cytosol)
   Genes: 526991.3.4514_17.peg

14. Nucleoside-Diphosphate Kinase (ATP:CDP), EC 2.7.4.6
   ATP + CDP <=> ADP + CTP  (cytosol)
   Genes: BCERE0027_RS07375 or WP_000415883.1

15. ribonucleoside-triphosphate reductase (CTP), EC 1.17.4.2
   CTP + Reduced thioredoxin => dCTP + H2O + Oxidized thioredoxin  (cytosol)
   Genes: BCERE0027_RS16695 or WP_000940069.1

16. adenylate kinase (dCTP)
   AMP + dCTP <=> ADP + dCDP  (cytosol)
   Genes: 526991.3.4514_17.peg

17. Cytidylate Kinase (dCMP), EC 2.7.4.13, 2.7.4.14, 2.7.4.25
   ATP + dCMP <=> ADP + dCDP  (cytosol)
   Genes: WP_000361252.1 or BCERE0027_RS07285

18. Nucleoside-Diphosphate Kinase (ATP:dCDP), EC 2.7.4.6
   ATP + dCDP <=> ADP + dCTP  (cytosol)
   Genes: BCERE0027_RS07375 or WP_000415883.1

19. Ribonucleoside-Diphosphate Reductase (CDP), EC 1.17.4.1
   CDP + Reduced thioredoxin => dCDP + H2O + Oxidized thioredoxin  (cytosol)
   Genes: BCERE0027_RS06560 and BCERE0027_RS06565 and (BCERE0027_RS06555 or BCERE0027_RS28670)

20. Deoxyuridine Kinase (ATP:Deoxyuridine), EC 2.7.1.145, 2.7.1.21
   ATP + Deoxyuridine => ADP + dUMP + H+  (cytosol)
   Genes: (WP_000280859.1 or BCERE0027_RS25035) or WP_000380499.1

21. Thymidylate Synthase, EC 2.1.1.45
   dUMP + 5,10-Methylenetetrahydrofolate => 7,8-Dihydrofolate + dTMP  (cytosol)
   Genes: 526991.3.5477_20.peg

22. DTMP Kinase, EC 2.7.4.12, 2.7.4.13, 2.7.4.9
   ATP + dTMP => ADP + dTDP  (cytosol)
   Genes: WP_000677218.1 or BCERE0027_RS00150

23. adenylate kinase (dTTP)
   AMP + dTTP <=> ADP + dTDP  (cytosol)
   Genes: 526991.3.4514_17.peg

24. Nucleoside-Diphosphate Kinase (ATP:dTDP), EC 2.7.4.6
   ATP + dTDP <=> ADP + dTTP  (cytosol)
   Genes: BCERE0027_RS07375 or WP_000415883.1

25. ATP:dUMP Phosphotransferase, EC 3.2.1.18
   ATP + dUMP <=> ADP + dUDP  (cytosol)
   Genes: BCERE0027_RS17765 or WP_001257741.1

26. adenylate kinase (dUTP)
   AMP + dUTP <=> ADP + dUDP  (cytosol)
   Genes: 526991.3.4514_17.peg

27. Nucleoside-Diphosphate Kinase (ATP:dUDP), EC 2.7.4.6
   ATP + dUDP <=> ADP + dUTP  (cytosol)
   Genes: BCERE0027_RS07375 or WP_000415883.1

28. Deoxyuridine Phosphorylase, EC 2.4.2.1, 2.4.2.2, 2.4.2.3, 2.4.2.4
   Deoxyuridine + phosphate <=> 2-Deoxy-D-ribose 1-phosphate + uracil  (cytosol)
   Genes: (BCERE0027_RS23085 or BCERE0027_RS07110 or BCERE0027_RS18910) or (WP_033686869.1 or WP_001243072.1 or BCERE0027_RS18915 or BCERE0027_RS08965) or (WP_000110703.1 or WP_001078446.1)

29. Inosine hydrolase, EC 3.2.2.8
   H2O + Inosine => Hypoxanthine + D-ribose  (cytosol)
   Genes: BCERE0027_RS28735 or WP_001125051.1 or BCERE0027_RS16355 or BCERE0027_RS23305 or BCERE0027_RS11090 or BCERE0027_RS13220 or BCERE0027_RS28205 or BCERE0027_RS12235 or WP_001223682.1

30. Hypoxanthine:Oxygen Oxidoreductase, EC 1.17.3.2
   H2O + Hypoxanthine + O2 => Hydrogen peroxide + Xanthine  (cytosol)
   Genes: WP_000940069.1

31. Purine-Nucleoside Phosphorylase (Xanthosine), EC 2.4.2.-, 2.4.2.1
   phosphate + xanthosine <=> alpha-D-Ribose 1-phosphate + Xanthine  (cytosol)
   Genes: (BCERE0027_RS18910 or BCERE0027_RS07110 or BCERE0027_RS23085) or (WP_001078446.1 or WP_000110703.1)

32. Purine-Nucleoside Phosphorylase (Adenosine), EC 2.4.2.1
   Adenosine + phosphate <=> Adenine + alpha-D-Ribose 1-phosphate  (cytosol)
   Genes: (BCERE0027_RS18910 or BCERE0027_RS07110 or BCERE0027_RS23085) or (WP_000110703.1 or WP_001078446.1)

33. adenine deaminase, EC 3.5.4.2
   Adenine + H2O + H+ => Hypoxanthine + Ammonium  (cytosol)
   Genes: WP_000504396.1 or BCERE0027_RS13975

34. Nucleoside-Diphosphate Kinase (ATP:GDP), EC 2.7.4.6
   ATP + GDP <=> ADP + GTP  (cytosol)
   Genes: BCERE0027_RS07375 or WP_000415883.1

35. Nucleoside-Diphosphate Kinase (ATP:DIDP), EC 2.7.4.6
   ATP + dIDP <=> ADP + dITP(4-)  (cytosol)
   Genes: WP_000415883.1

36. Nucleoside-Diphosphate Kinase (ATP:UDP), EC 2.7.4.6
   ATP + UDP <=> ADP + UTP  (cytosol)
   Genes: 526991.3.4827_16.peg

37. CTP Synthase (NH3), EC 6.3.4.2
   ATP + Ammonium + UTP => ADP + CTP + 2 H+ + phosphate  (cytosol)
   Genes: (BCERE0027_RS25080 or WP_000846982.1) or (BCERE0027_RS21475 or WP_000412315.1)

38. UTPcytidine 5-phosphotransferase, EC 2.7.1.48
   Cytidine + UTP => CMP + H+ + UDP  (cytosol)
   Genes: BCERE0027_RS20560 or (BCERE0027_RS14125 or WP_001080567.1 or WP_000106109.1 or BCERE0027_RS13845 or WP_000537078.1)

39. ribonucleoside-triphosphate reductase (UTP), EC 1.17.4.2
   Reduced thioredoxin + UTP => dUTP + H2O + Oxidized thioredoxin  (cytosol)
   Genes: BCERE0027_RS16695 or WP_000940069.1

40. Uridine triphosphate:AMP phosphotransferase, EC 2.7.4.10
   AMP + UTP <=> ADP + UDP  (cytosol)
   Genes: 526991.3.4514_17.peg

41. ATP:nucleoside-phosphate phosphotransferase
   ATP + Nucleoside phosphate <=> ADP + Nucleoside diphosphate  (cytosol)
   Genes: WP_001257741.1 or BCERE0027_RS17765

42. NTP phosphohydrolase
   H2O + Nucleoside triphosphate <=> H+ + Nucleoside diphosphate + phosphate  (cytosol)
   Genes: WP_000815939.1

43. 5-Nucleotidase (AMP), EC 3.1.3.5
   AMP + H2O => Adenosine + phosphate  (cytosol)
   Genes: BCERE0027_RS14605 or BCERE0027_RS18840

44. Adenosine Kinase, EC 2.7.1.20, 2.7.1.74
   Adenosine + ATP => ADP + AMP + H+  (cytosol)
   Genes: BCERE0027_RS21705 or WP_000219283.1

45. Ribonucleoside-Diphosphate Reductase (ADP), EC 1.17.4.1
   ADP + Reduced thioredoxin => dADP + H2O + Oxidized thioredoxin  (cytosol)
   Genes: BCERE0027_RS06560 and BCERE0027_RS06565 and (BCERE0027_RS06555 or BCERE0027_RS28670)

46. adenylate kinase (dATP)
   AMP + dATP <=> ADP + dADP  (cytosol)
   Genes: 526991.3.4514_17.peg

47. guanylate kinase (GMPdATP), EC 2.7.4.8
   dATP + GMP <=> dADP + GDP  (cytosol)
   Genes: WP_001257741.1 or BCERE0027_RS17765

48. Nucleoside-Diphosphate Kinase (ATP:dADP), EC 2.7.4.6
   ATP + dADP <=> ADP + dATP  (cytosol)
   Genes: BCERE0027_RS07375 or WP_000415883.1

49. ATP:AMP Phosphotransferase Ec:2.7.4.11
   ATP + dAMP(2-) <=> ADP + dADP  (cytosol)
   Genes: WP_001048989.1 or BCERE0027_RS00620

50. Ribonucleoside-Diphosphate Reductase (GDP), EC 1.17.4.1
   GDP + Reduced thioredoxin => dGDP + H2O + Oxidized thioredoxin  (cytosol)
   Genes: (BCERE0027_RS06555 or BCERE0027_RS28670) and BCERE0027_RS06560 and BCERE0027_RS06565

51. adenylate kinase (dGTP)
   AMP + dGTP <=> ADP + dGDP  (cytosol)
   Genes: 526991.3.4514_17.peg

52. Deoxyguanylate Kinase (dGMP:ATP), EC 2.7.4.12, 2.7.4.13, 2.7.4.8
   ATP + dGMP <=> ADP + dGDP  (cytosol)
   Genes: (BCERE0027_RS17765 or WP_001257741.1) or (WP_001257741.1 or BCERE0027_RS17765)

53. Nucleoside-Diphosphate Kinase (ATP:dGDP), EC 2.7.4.6
   ATP + dGDP <=> ADP + dGTP  (cytosol)
   Genes: BCERE0027_RS07375 or WP_000415883.1

54. Nucleoside triphosphate tripolyhydrolase, EC 3.1.5.1
   dGTP + H2O => Deoxyguanosine + triphosphate(5-)  (cytosol)
   Genes: BCERE0027_RS13085

55. ATP:Deoxyguanosine 5-Phosphotransferase, EC 2.7.1.113
   ATP + Deoxyguanosine => ADP + dGMP + H+  (cytosol)
   Genes: ((BCERE0027_RS00050 or BCERE0027_RS00045 or WP_000148218.1) and (BCERE0027_RS00050 or BCERE0027_RS00045)) or (BCERE0027_RS00045 or WP_000148218.1 or BCERE0027_RS00050)

56. 5-Nucleotidase (dGMP), EC 3.1.3.5, 3.1.3.89
   dGMP + H2O => Deoxyguanosine + phosphate  (cytosol)
   Genes: BCERE0027_RS14605 or BCERE0027_RS18840

57. adenylate kinase (Inorganic triphosphate), EC 2.7.4.3
   AMP + triphosphate(5-) <=> ADP + Diphosphate  (cytosol)
   Genes: BCERE0027_RS00620 or WP_001048989.1

58. Ribonucleoside-Diphosphate Reductase (UDP), EC 1.17.4.1
   Reduced thioredoxin + UDP => dUDP + H2O + Oxidized thioredoxin  (cytosol)
   Genes: (BCERE0027_RS28670 or BCERE0027_RS06555) and BCERE0027_RS06565 and BCERE0027_RS06560

59. ribonucleoside-triphosphate reductase (ATP), EC 1.17.4.2
   ATP + Reduced thioredoxin => dATP + H2O + Oxidized thioredoxin  (cytosol)
   Genes: BCERE0027_RS16695 or WP_000940069.1

60. ribonucleoside-triphosphate reductase (GTP), EC 1.17.4.2
   GTP + Reduced thioredoxin => dGTP + H2O + Oxidized thioredoxin  (cytosol)
   Genes: BCERE0027_RS16695 or WP_000940069.1

61. Sulfate Adenylyltransferase, EC 2.7.7.4
   ATP + H+ + sulfate => 5-adenylyl sulfate(2-) + Diphosphate  (cytosol)
   Genes: 526991.3.1844_11.peg or 526991.3.3523_4.peg or 526991.3.3525_11.peg

62. Adenylyl-Sulfate Kinase, EC 2.7.1.25
   5-adenylyl sulfate(2-) + ATP => ADP + H+ + Phosphoadenosine phosphosulfate  (cytosol)
   Genes: 526991.3.4677.peg

63. Thymidine Kinase (ATP:Thymidine), EC 2.7.1.145, 2.7.1.21
   ATP + Thymidine => ADP + dTMP + H+  (cytosol)
   Genes: (BCERE0027_RS25035 or WP_000280859.1) or WP_000380499.1

64. UMP Kinase, EC 2.7.4.14, 2.7.4.22, 2.7.4.4
   ATP + UMP <=> ADP + UDP  (cytosol)
   Genes: (BCERE0027_RS00620 or WP_001048989.1) or (BCERE0027_RS17765 or WP_001257741.1)

65. Adenylosuccinate Synthase, EC 6.3.4.4
   L-aspartate + GTP + IMP => N6-(1,2-Dicarboxyethyl)-AMP + GDP + 2 H+ + phosphate  (cytosol)
   Genes: 526991.3.3126.peg

66. ITPcytidine 5-phosphotransferase, EC 2.7.4.14
   Cytidine + ITP(3-) => CMP + H+ + IDP(3-)  (cytosol)
   Genes: WP_000361252.1 or BCERE0027_RS07285

67. Nucleoside-Diphosphate Kinase (ATP:IDP), EC 2.7.4.6
   ATP + IDP(3-) <=> ADP + ITP(3-)  (cytosol)
   Genes: BCERE0027_RS07375 or WP_000415883.1

68. Deoxyadenosine Kinase, EC 2.7.1.145, 2.7.1.74, 2.7.1.76
   ATP + 2-deoxyadenosine => ADP + dAMP(2-) + H+  (cytosol)
   Genes: (BCERE0027_RS00050 or BCERE0027_RS00045) and (BCERE0027_RS00050 or BCERE0027_RS00045 or WP_000148218.1)

69. 5-Nucleotidase (dAMP), EC 3.1.3.5, 3.1.3.89
   dAMP(2-) + H2O => 2-deoxyadenosine + phosphate  (cytosol)
   Genes: BCERE0027_RS18840 or BCERE0027_RS14605

70. Guanylate Kinase (GMP:ATP), EC 2.7.4.8
   ATP + GMP <=> ADP + GDP  (cytosol)
   Genes: (BCERE0027_RS17765 or WP_001257741.1) or (BCERE0027_RS17765 or WP_001257741.1)

71. GMP Reductase, EC 1.7.1.7
   GMP + 2 H+ + NADPH => IMP + NADP+ + Ammonium  (cytosol)
   Genes: 526991.3.3114.peg

72. IMP Dehydrogenase, EC 1.1.1.205
   H2O + IMP + NAD+ => H+ + NADH + Xanthosine 5-phosphate  (cytosol)
   Genes: 526991.3.27_19.peg

73. GMP Synthase, EC 6.3.5.2
   ATP + L-glutamine + H2O + Xanthosine 5-phosphate => AMP + L-glutamate + GMP + 2 H+ + Diphosphate  (cytosol)
   Genes: 526991.3.2_17.peg

74. 5-Nucleotidase (GMP), EC 3.1.3.5
   GMP + H2O => Guanosine + phosphate  (cytosol)
   Genes: BCERE0027_RS18840 or BCERE0027_RS14605

75. Guanosine ribohydrolase, EC 3.2.2.1
   Guanosine + H2O => Guanine + D-ribose  (cytosol)
   Genes: BCERE0027_RS28735 or WP_001125051.1 or BCERE0027_RS16355 or BCERE0027_RS23305 or BCERE0027_RS11090 or BCERE0027_RS13220 or BCERE0027_RS12235 or BCERE0027_RS28205 or WP_001223682.1

76. Guanosine Aminohydrolase, EC 3.5.4.15
   Guanosine + H2O + H+ <=> Ammonium + xanthosine  (cytosol)
   Genes: BCERE0027_RS06855 or WP_000803957.1

77. Xanthosine hydrolase, EC 3.2.2.8
   H2O + xanthosine => D-ribose + Xanthine  (cytosol)
   Genes: BCERE0027_RS28735 or BCERE0027_RS16355 or WP_001125051.1 or BCERE0027_RS13220 or BCERE0027_RS23305 or BCERE0027_RS11090 or WP_001223682.1 or BCERE0027_RS28205 or BCERE0027_RS12235

78. 5-Nucleotidase (XMP), EC 3.1.3.5
   H2O + Xanthosine 5-phosphate => phosphate + xanthosine  (cytosol)
   Genes: BCERE0027_RS18840 or BCERE0027_RS14605

Genes: WP_000748668.1, WP_000437456.1, BCERE0027_RS12535, BCERE0027_RS18730, BCERE0027_RS16850, WP_000504396.1, BCERE0027_RS13975, 526991.3.4514_17.peg, BCERE0027_RS00620, WP_001048989.1, BCERE0027_RS05830, BCERE0027_RS21705, WP_000219283.1, BCERE0027_RS18870, WP_000153586.1, WP_000067042.1, 526991.3.4677.peg, 526991.3.3126.peg, BCERE0027_RS25080, WP_000846982.1, BCERE0027_RS21475, WP_000412315.1, BCERE0027_RS20560, BCERE0027_RS14125, WP_001080567.1, BCERE0027_RS13845, WP_000106109.1, WP_000537078.1, WP_000361252.1, BCERE0027_RS07285, BCERE0027_RS00050, BCERE0027_RS00045, WP_000148218.1, BCERE0027_RS17765, WP_001257741.1, WP_000677218.1, BCERE0027_RS00150, WP_000280859.1, BCERE0027_RS25035, WP_000380499.1, BCERE0027_RS23085, BCERE0027_RS07110, BCERE0027_RS18910, WP_033686869.1, WP_001243072.1, BCERE0027_RS18915, BCERE0027_RS08965, WP_000110703.1, WP_001078446.1, 526991.3.3114.peg, 526991.3.2_17.peg, BCERE0027_RS28735, WP_001125051.1, BCERE0027_RS16355, BCERE0027_RS23305, BCERE0027_RS11090, BCERE0027_RS13220, BCERE0027_RS12235, BCERE0027_RS28205, WP_001223682.1, 526991.3.27_19.peg, BCERE0027_RS07375, WP_000415883.1, 526991.3.4827_16.peg, BCERE0027_RS18840, BCERE0027_RS14605, WP_000815939.1, BCERE0027_RS13085, BCERE0027_RS06560, BCERE0027_RS06565, BCERE0027_RS06555, BCERE0027_RS28670, BCERE0027_RS16695, WP_000940069.1, 526991.3.1844_11.peg, 526991.3.3523_4.peg, 526991.3.3525_11.peg, 526991.3.5477_20.peg, BCERE0027_RS06855, WP_000803957.1

Subsystem: Nucleotide interconversion